SRR9220424.asm1 (Gibbons-Lab/2021_microbiome_course_data): Threonine and Lysine Metabolism
Organism: an organism or community that the file does not name
16 reactions and 22 genes.
The model file names no subsystems; reactions are grouped by the subsystem or pathway that their identifiers have in BiGG, VMH, KEGG or MetaCyc, so a group may be only a fragment of its pathway.

reaction | equation | compartment | EC | gene rule | PMID
Aminopropanol dehydrogenase reversible | Aminoacetone + H+ + NADH <-> 1-Aminopropan-2-ol + NAD+ | cytosol | 1.1.1.75, 2.3.1.37 | - | -
Aspartate kinase | L-Aspartate + ATP <-> 4-Phospho-L-aspartate + ADP | cytosol | 2.7.2.4 | k79_324_9 or k79_441_12 or k79_506_27 | -
Aspartate-semialdehyde dehydrogenase | L-Aspartate 4-semialdehyde + NADP+ + Phosphate <-> 4-Phospho-L-aspartate + H+ + NADPH | cytosol | 1.2.1.11 | k79_384_10 | -
L-allo-threonine dehydrogenase | L-Allo-threonine + NADP+ <-> L-2-Amino-3-oxobutanoate + H+ + NADPH | cytosol | 1.1.1.381 | - | -
Homoserine dehydrogenase (NADPH) | L-Homoserine + NADP+ <-> L-Aspartate 4-semialdehyde + H+ + NADPH | cytosol | 1.1.1.3 | k79_102_1 or k79_324_9 or k79_441_12 | -
Dihydrodipicolinate synthase | L-Aspartate 4-semialdehyde + Pyruvate -> 2,3-Dihydrodipicolinate + 2 H2O + H+ | cytosol | - | k79_298_2 or k79_502_2 | -
Dihydrodipicolinate reductase (NADPH) | 2,3-Dihydrodipicolinate + H+ + NADPH -> NADP+ + 2,3,4,5-Tetrahydrodipicolinate | cytosol | 1.3.1.26 | k79_298_3 | -
Tetrahydrodipicolinate succinylase | H2O + Succinyl-CoA + 2,3,4,5-Tetrahydrodipicolinate -> CoA + N-Succinyl-2-L-amino-6-oxoheptanedioate | cytosol | 2.3.1.117 | - | -
Succinyldiaminopimelate transaminase | 2-Oxoglutarate + N-Succinyl-LL-2,6-diaminoheptanedioate <-> L-Glutamate + N-Succinyl-2-L-amino-6-oxoheptanedioate | cytosol | 2.6.1.17 | k79_247_10 or k79_288_1 or k79_341_4 or k79_449_27 or k79_477_10 | -
Succinyl-diaminopimelate desuccinylase | H2O + N-Succinyl-LL-2,6-diaminoheptanedioate -> LL-2,6-Diaminoheptanedioate + Succinate | cytosol | 3.5.1.18 | k79_28_5 | -
Diaminopimelate epimerase | LL-2,6-Diaminoheptanedioate <-> Meso-2,6-Diaminoheptanedioate | cytosol | 5.1.1.7 | k79_324_5 or k79_378_7 | -
Diaminopimelate decarboxylase | Meso-2,6-Diaminoheptanedioate + H+ -> CO2 + L-Lysine | cytosol | 4.1.1.20 | k79_247_15 | -
Lysine decarboxylase | H+ + L-Lysine -> 1,5-Diaminopentane + CO2 | cytosol | 4.1.1.18 | k79_167_40 or k79_418_14 | -
L-allo-Threonine Aldolase | L-Allo-threonine -> Acetaldehyde + Glycine | cytosol | - | k79_555_13 | -
Threonine synthase | H2O + O-Phospho-L-homoserine -> Phosphate + L-Threonine | cytosol | 4.2.3.1 | k79_79_12 | -
Threonine aldolase | L-Threonine -> Acetaldehyde + Glycine | cytosol | 4.1.2.48, 4.1.2.5 | k79_144_3 or k79_555_13 | -

Genes: k79_384_10, k79_324_9, k79_441_12, k79_506_27, k79_247_15, k79_324_5, k79_378_7, k79_298_3, k79_298_2, k79_502_2, k79_102_1, k79_167_40, k79_418_14, k79_28_5, k79_247_10, k79_288_1, k79_341_4, k79_449_27, k79_477_10, k79_144_3, k79_555_13, k79_79_12